# Citrate cycle (TCA cycle) - Vibrio coralliilyticus OCN014
KEGG pathway vct00020
Organism: Vibrio coralliilyticus OCN014 (Prokaryotes > Bacteria > other Gammaproteobacteria > Vibrio)
Projected from a reference pathway through KEGG orthologs, so not all of it need apply to this organism.
Only part of this genome's gene assignments is listed here.
Class: Metabolism > Carbohydrate metabolism

Citrate cycle, second carbon oxidation, 2-oxoglutarate => oxaloacetate (module M00011, complete in this genome)
1. 2-Oxoglutarate + Enzyme N6-(lipoyl)lysine => [Dihydrolipoyllysine-residue succinyltransferase] S-succinyldihydrolipoyllysine. 2-Oxoglutarate + Thiamin diphosphate <=> 3-Carboxy-1-hydroxypropyl-ThPP + CO2 (R00621, EC 1.2.4.2). Catalysed by 2-oxoglutarate dehydrogenase E1 component: JV59_35495. Then: 3-Carboxy-1-hydroxypropyl-ThPP + Enzyme N6-(lipoyl)lysine <=> [Dihydrolipoyllysine-residue succinyltransferase] S-succinyldihydrolipoyllysine + Thiamin diphosphate (R03316, EC 1.2.4.2). Catalysed by 2-oxoglutarate dehydrogenase E1 component: JV59_35495. Alternatively: 2-Oxoglutarate + Enzyme N6-(lipoyl)lysine <=> [Dihydrolipoyllysine-residue succinyltransferase] S-succinyldihydrolipoyllysine + CO2 (R01700, EC 1.2.4.2). Catalysed by 2-oxoglutarate dehydrogenase E1 component: JV59_35495.
2. [Dihydrolipoyllysine-residue succinyltransferase] S-succinyldihydrolipoyllysine <=> Succinyl-CoA + Enzyme N6-(dihydrolipoyl)lysine. Succinyl-CoA + Enzyme N6-(dihydrolipoyl)lysine <=> CoA + [Dihydrolipoyllysine-residue succinyltransferase] S-succinyldihydrolipoyllysine (R02570, EC 2.3.1.61). Catalysed by 2-oxoglutarate dehydrogenase E2 component (dihydrolipoamide succinyltransferase): JV59_35490.
3. Enzyme N6-(dihydrolipoyl)lysine <=> Enzyme N6-(lipoyl)lysine. Enzyme N6-(dihydrolipoyl)lysine + NAD+ <=> Enzyme N6-(lipoyl)lysine + NADH + H+ (R07618, EC 1.8.1.4). Catalysed by dihydrolipoyl dehydrogenase: JV59_00040, JV59_01485.
4. Succinyl-CoA <=> Succinate. ATP + Succinate + CoA <=> ADP + Orthophosphate + Succinyl-CoA (R00405, EC 6.2.1.5). Catalysed by succinyl-CoA synthetase alpha subunit: JV59_35480; succinyl-CoA synthetase beta subunit: sucC (JV59_35485).
5. Succinate <=> Fumarate. Quinone + Succinate <=> Hydroquinone + Fumarate (R02164, EC 1.3.5.1). Catalysed by succinate dehydrogenase flavoprotein subunit: sdhA (JV59_35505); succinate dehydrogenase iron-sulfur subunit: sdhB (JV59_35500); succinate dehydrogenase membrane anchor subunit: sdhD (JV59_35510); succinate dehydrogenase iron-sulfur subunit: JV59_38320; succinate dehydrogenase subunit D: JV59_38330.
6. Fumarate <=> (S)-Malate. (S)-Malate <=> Fumarate + H2O (R01082, EC 4.2.1.2). Catalysed by fumarate hydratase, class I: JV59_33025; fumarate hydratase, class II: aspA (JV59_20695).
7. (S)-Malate <=> Oxaloacetate. (S)-Malate + NAD+ <=> Oxaloacetate + NADH + H+ (R00342, EC 1.1.1.37). Catalysed by malate dehydrogenase: JV59_37375.

Citrate cycle, first carbon oxidation, oxaloacetate => 2-oxoglutarate (module M00010, complete in this genome)
1. Oxaloacetate + Acetyl-CoA <=> Citrate. Citrate + CoA <=> Acetyl-CoA + H2O + Oxaloacetate (R00351, EC 2.3.3.1, 2.3.3.5). Catalysed by citrate synthase: gltA (JV59_35520); 2-methylcitrate synthase: JV59_31860.
2. Citrate <=> Isocitrate. Citrate <=> cis-Aconitate + H2O (R01325, EC 4.2.1.3). Catalysed by aconitate hydratase 2 / 2-methylisocitrate dehydratase: JV59_01570. Then: Isocitrate <=> cis-Aconitate + H2O (R01900, EC 4.2.1.3). Catalysed by aconitate hydratase 2 / 2-methylisocitrate dehydratase: JV59_01570. Alternatively: Citrate <=> Isocitrate (R01324, EC 4.2.1.3). Catalysed by aconitate hydratase 2 / 2-methylisocitrate dehydratase: JV59_01570.
3. Isocitrate => 2-Oxoglutarate. Isocitrate + NADP+ <=> Oxalosuccinate + NADPH + H+ (R01899, EC 1.1.1.42). Catalysed by isocitrate dehydrogenase: JV59_28480. Then: Oxalosuccinate <=> 2-Oxoglutarate + CO2 (R00268, EC 1.1.1.42). Catalysed by isocitrate dehydrogenase: JV59_28480. Alternatively: Isocitrate + NADP+ <=> 2-Oxoglutarate + CO2 + NADPH + H+ (R00267, EC 1.1.1.42). Catalysed by isocitrate dehydrogenase: JV59_28480.

Pyruvate oxidation, pyruvate => acetyl-CoA (module M00307, complete in this genome)
1. Pyruvate + Thiamin diphosphate => 2-(alpha-Hydroxyethyl)thiamine diphosphate. Pyruvate + Thiamin diphosphate <=> 2-(alpha-Hydroxyethyl)thiamine diphosphate + CO2 (R00014, EC 1.2.4.1). Catalysed by pyruvate dehydrogenase E1 component: aceE (JV59_01475).
2. 2-(alpha-Hydroxyethyl)thiamine diphosphate + Enzyme N6-(lipoyl)lysine <=> [Dihydrolipoyllysine-residue acetyltransferase] S-acetyldihydrolipoyllysine + Thiamin diphosphate (R03270, EC 1.2.4.1). Catalysed by pyruvate dehydrogenase E1 component: aceE.
3. [Dihydrolipoyllysine-residue acetyltransferase] S-acetyldihydrolipoyllysine <=> Acetyl-CoA + Enzyme N6-(dihydrolipoyl)lysine. Acetyl-CoA + Enzyme N6-(dihydrolipoyl)lysine <=> CoA + [Dihydrolipoyllysine-residue acetyltransferase] S-acetyldihydrolipoyllysine (R02569, EC 2.3.1.12). Catalysed by pyruvate dehydrogenase E2 component (dihydrolipoyllysine-residue acetyltransferase): aceF (JV59_01480).
Alternative to steps 1-3: Pyruvate => Acetyl-CoA. Pyruvate + CoA + NAD+ <=> Acetyl-CoA + CO2 + NADH + H+ (R00209, EC 1.2.1.104). Catalysed by pyruvate dehydrogenase E1 component: aceE; dihydrolipoyl dehydrogenase: JV59_00040, JV59_01485; pyruvate dehydrogenase E2 component (dihydrolipoyllysine-residue acetyltransferase): aceF.
4. Enzyme N6-(dihydrolipoyl)lysine <=> Enzyme N6-(lipoyl)lysine. Reaction R07618 (JV59_00040, JV59_01485), as in step 3 of module M00011.

Further reactions
Oxaloacetate => Phosphoenolpyruvate. ATP + Oxaloacetate <=> ADP + Phosphoenolpyruvate + CO2 (R00341, EC 4.1.1.49). Catalysed by phosphoenolpyruvate carboxykinase (ATP): JV59_38925.

Modules complete in this genome
Citrate cycle, first carbon oxidation, oxaloacetate => 2-oxoglutarate (M00010)
Citrate cycle, second carbon oxidation, 2-oxoglutarate => oxaloacetate (M00011)
Gluconeogenesis, oxaloacetate => fructose-6P (M00003)
Pyruvate oxidation, pyruvate => acetyl-CoA (M00307)
Methylcitrate cycle (M00982)
